Biosynthesis of ansamycins in Salmonella enterica subsp. enterica serovar Javiana str. CFSAN001992
Subsystem of Path2Models BMID000000142227, a genome-scale metabolic model of Salmonella enterica subsp. enterica serovar Javiana str. CFSAN001992. It holds 1 reaction and 4 genes.
The model assigns no subsystems; reactions are grouped by the KEGG pathway of their KEGG reaction, so a group may be only a fragment of its pathway. Arrows are two-way because the pipeline did not curate directions.

1. sedoheptulose-7-phosphate:D-glyceraldehyde-3-phosphate glycolaldehydetransferase, EC 2.2.1.-, 2.2.1.1
   sedoheptulose 7-phosphate(2-) + 1-deoxy-1-imino-D-erythrose 4-phosphate <=> 3-amino-3-deoxy-D-fructose 6-phosphate + D-ribose 5-phosphate  (intracellular)
   Genes: CFSAN001992_18155 or CFSAN001992_21215 or CFSAN001992_21880 or CFSAN001992_21885
   KEGG R06590